blankName (kaist-sbml/BtaSBML2964): Tryptophan metabolism
Organism: Homo sapiens
19 reactions and 24 genes.

- crotonyl-CoA + H2O -> (S)-3-hydroxybutyryl-CoA in the mitochondria. (S)-3-hydroxybutanoyl-CoA hydro-lyase (EC 4.2.1.17), encoded by HADHA and EHHADH and ECHS1. PMID 1735445, 8012501, 8188243, 13295248.
- (S)-3-hydroxybutyryl-CoA + NAD+ -> acetoacetyl-CoA + H+ + NADH in the mitochondria. (S)-3-Hydroxybutanoyl-CoA:NAD+ oxidoreductase (EC 1.1.1.35, 1.1.1.211), encoded by HSD17B10 and HADHA and HADH. PMID 10231530, 10329704, 1651711, 1735445, 6773478, 7150615, 8188243, 8687463, 9553139, 8687463, 10231530.
- acetoacetyl-CoA + CoA <-> 2 acetyl-CoA in the mitochondria. acetyl-CoA:acetyl-CoA C-acetyltransferase (EC 2.3.1.9), encoded by ACAT1. PMID 10064897, 10806397, 1121274, 11330060, 15733928, 1679347, 16927236, 17236799, 1735445, 1979337, 3194209, 6131897, 6378901, 7911016, 8241273, 3709573.
- 2-amino-3-carboxymuconate semialdehyde -> H+ + H2O + quinolinate in the cytosol. MAR04250, no gene assigned.
- 3-hydroxy-L-kynurenine + H+ -> 3-hydroxykynurenamine + CO2 in the cytosol. MAR08091 (EC 4.1.1.28), encoded by DDC.
- 3-hydroxykynurenamine + O2 -> 4,8-dihydroxyquinoline + H+ + H2O2 + NH3 in the cytosol. 3-Hydroxykynurenamine:oxygen oxidoreductase(deaminating)(flavin-containing) (EC 1.4.3.4), encoded by MAOB or MAOA.
- H2O + indole-3-acetaldehyde + NAD+ -> 2 H+ + indoleacetate + NADH in the mitochondria. Indole-3-acetaldehyde:NAD+ oxidoreductase (EC 1.2.1.4, 1.2.1.5), encoded by ALDH2 or ALDH1B1 or ALDH7A1.
- AKG + kynurenine -> 4-(2-aminophenyl)-2,4-dioxobutanoate + glutamate in the cytosol. MAR08564 (EC 2.6.1.7), encoded by AADAT or KYAT3 or KYAT1.
- 4-(2-aminophenyl)-2,4-dioxobutanoate -> 4-hydroxy-2-quinolinecarboxylic acid + H2O in the cytosol. MAR08565, no gene assigned.
- H+ + melatonin + NADPH + O2 -> 6-hydroxymelatonin + H2O + NADP+ in the cytosol. MAR08566 (EC 1.14.14.1), encoded by CYP1B1 or CYP1A1 or CYP1A2 or CYP2C19.
- H2O + melatonin <-> 6-hydroxymelatonin + 2 H+ in the cytosol. MAR03119 (EC 3.4.21.59), no gene assigned. PMID 12044950.
- AKG + kynurenine <-> glutamate + H2O + 4-hydroxy-2-quinolinecarboxylic acid in the mitochondria. Kynurenine-Oxoglutarate Transaminase (EC 2.6.1.7), encoded by AADAT or KYAT3. PMID 10756023.
- AKG + 3-hydroxy-L-kynurenine <-> glutamate + H2O + xanthurenate in the mitochondria. Kynurenine-Oxoglutarate Transaminase (EC 2.6.1.7), encoded by AADAT. PMID 10559215, 8908429.
- NADP+ + 5-hydroxytryptophol <-> H+ + NADPH + 5-hydroxyindoleacetaldehyde in the mitochondria. Alcohol Dehydrogenase (EC 1.1.1.1), encoded by ADHFE1. PMID 10336614.
- H2O + NAD+ + 5-hydroxyindoleacetaldehyde -> 2 H+ + NADH + 5-hydroxyindoleacetate in the mitochondria. 5-Hydroxyindoleacetaldehyde:NAD+ Oxidoreductase, Mitochondrial (EC 1.5.1.12), encoded by ALDH2 or ALDH1B1 or ALDH4A1. PMID 11306106.
- 4 H+ + 3 melatonin + 4 O2- -> 3 formyl-N-acetyl-5-methoxykynurenamine + 2 H2O in the cytosol. MAR03120 (EC 2.5.1.18), no gene assigned. PMID 12044950.
- GSH + 3-hydroxykynurenine-O-beta-D-glucoside <-> H2O + glutathionyl-3-hydroxykynurenine glucoside in the mitochondria. Glutathione Transferase (EC 2.5.1.18), encoded by MGST1 or GSTZ1 or GSTK1. PMID 10409626.
- H2O + melatonin <-> H+ + melatonin radical in the cytosol. MAR03168 (EC 3.4.15.1), no gene assigned. PMID 12044950.
- melatonin radical -> cyclic-3-hydroxymelatonin + H+ in the cytosol. MAR03255, no gene assigned. PMID 12044950.

Genes: HADHA, EHHADH, ECHS1, HSD17B10, HADH, ACAT1, DDC, MAOB, MAOA, ALDH2, ALDH1B1, ALDH7A1, AADAT, KYAT3, KYAT1, CYP1B1, CYP1A1, CYP1A2, CYP2C19, ALDH4A1, ADHFE1, MGST1, GSTZ1, GSTK1